Path2Models BMID000000142415: beta-Alanine metabolism
Organism: Brachyspira pilosicoli B2904
2 reactions and 2 genes.
The model assigns no subsystems; reactions are grouped by the KEGG pathway of their KEGG reaction, so a group may be only a fragment of its pathway. Arrows are two-way because the pipeline did not curate directions.

1. 5,6-Dihydrouracil amidohydrolase (MNXR1580_i), EC 3.5.2.2
   H2O + 5,6-dihydrouracil <=> H(+) + N-carbamoyl-beta-alaninate  (intracellular)
   Genes: B2904_orf2111
   KEGG R02269

2. L-aspartate 1-carboxy-lyase (beta-alanine-forming) (MNXR855_i), EC 4.1.1.11, 4.1.1.15
   H(+) + L-aspartate(1-) <=> CO(2) + beta-alanine zwitterion  (intracellular)
   Genes: B2904_orf1374
   KEGG R00489

Genes: B2904_orf2111, B2904_orf1374